Ltho_smetana (saranicolesousa/S4WC): Sphingolipid metabolism
Organism: an organism or community that the file does not name
23 reactions and 10 genes.
The model file names no subsystems; reactions are grouped by the subsystem or pathway that their identifiers have in BiGG, VMH, KEGG or MetaCyc, so a group may be only a fragment of its pathway.

reaction | equation | compartment | EC | gene rule | PMID
UF01035_C: Palmitoyl-CoA:L-serine C-palmitoyltransferase (decarboxylating) (2.3.1.50) | H+ + palmitoyl-CoA(4-) + L-serine zwitterion => 3-dehydrosphinganinium(1+) + CO2 + coenzyme A(4-) | cytosol | 2.3.1.50 | XP_002556224.1 | -
UF00044_C: Sphinganine:NADP+ 3-oxidoreductase (1.1.1.102) | 3-dehydrosphinganinium(1+) + H+ + NADPH(4-) => NADP(3-) + sphinganine(1+) | cytosol | 1.1.1.102 | XP_002555932.1 or XP_002552965.1 | -
UF00425_C: sphinganine,ferrocytochrome b5:oxygen oxidoreductase (C4-hydroxylating)(1.14.18.5) | 2 H+ + 2 ferrocytochrome b5 + dioxygen + sphinganine(1+) => H2O + 2 ferricytochrome b5 + phytosphingosine(1+) | cytosol | 1.14.18.5 | XP_002552542.1 | -
UF00980_C: acyl-CoA:sphingosine N-acyltransferase (2.3.1.24|2.3.1.291) | hexacosanoyl-CoA + phytosphingosine(1+) => ceramide B (C26) + coenzyme A(4-) + H+ | cytosol | 2.3.1.24, 2.3.1.291 | XP_002552987.1 or XP_002555493.1 | -
UF00444_C: dihydroceramide.ferrocytochrome b5:oxygen oxidoreductase (4.5-dehydrogenating) (1.14.19.17) | ceramide B (C26) + 2 H+ + 2 ferrocytochrome b5 + dioxygen => ceramide C (C26) + 3 H2O + 2 ferricytochrome b5 | cytosol | 1.14.19.17 | XP_002552542.1 | -
UF00442_C: dihydroceramide.ferrocytochrome b5:oxygen oxidoreductase (4.5-dehydrogenating) (1.14.19.17) | ceramide C (C26) + 2 H+ + 2 ferrocytochrome b5 + 2 dioxygen => ceramide D (C26) + H2O + 2 ferricytochrome b5 | cytosol | 1.14.19.17 | XP_002552542.1 | -
UF00979_C: acyl-CoA:sphingosine N-acyltransferase (2.3.1.24|2.3.1.291) | phytosphingosine(1+) + tetracosanoyl-CoA => ceramide B (C24) + coenzyme A(4-) + H+ | cytosol | 2.3.1.24, 2.3.1.291 | XP_002552987.1 or XP_002555493.1 | -
UF00443_C: dihydroceramide.ferrocytochrome b5:oxygen oxidoreductase (4.5-dehydrogenating) (1.14.19.17) | ceramide B (C24) + 2 H+ + 2 ferrocytochrome b5 + dioxygen => ceramide C (C24) + 3 H2O + 2 ferricytochrome b5 | cytosol | 1.14.19.17 | XP_002552542.1 | -
UF00441_C: dihydroceramide.ferrocytochrome b5:oxygen oxidoreductase (4.5-dehydrogenating) (1.14.19.17) | ceramide C (C24) + 2 H+ + 2 ferrocytochrome b5 + 2 dioxygen => ceramide D (C24) + H2O + 2 ferricytochrome b5 | cytosol | 1.14.19.17 | XP_002552542.1 | -
UF00977_C: acyl-CoA:sphingosine N-acyltransferase (2.3.1.24) | hexacosanoyl-CoA + sphinganine(1+) => ceramide A (C26) + coenzyme A(4-) + H+ | cytosol | 2.3.1.24 | XP_002552987.1 or XP_002555493.1 | -
UF00438_C: dihydroceramide.ferrocytochrome b5:oxygen oxidoreductase (4.5-dehydrogenating) (1.14.19.17) | ceramide A (C26) + 2 ferrocytochrome c + dioxygen + 2 H+ => ceramide C (C26) + 2 ferricytochrome c + 2 H2O | cytosol | 1.14.19.17 | XP_002552542.1 | -
UF00440_C: dihydroceramide.ferrocytochrome b5:oxygen oxidoreductase (4.5-dehydrogenating) (1.14.19.17) | ceramide A (C26) + 2 H+ + 2 ferrocytochrome b5 + dioxygen => ceramide B (C26) + H2O + 2 ferricytochrome b5 | cytosol | 1.14.19.17 | XP_002552542.1 | -
UF01401_C: ATP:sphinganine 1-phosphotransferase (2.7.1.91) | ATP(4-) + sphinganine(1+) => ADP(3-) + H+ + sphinganine 1-phosphate | cytosol | 2.7.1.91 | XP_002552672.1 | -
UF01636_C: 3-sn-phosphatidate phosphohydrolase (3.1.3.4) | H2O + sphinganine 1-phosphate => phosphate + sphinganine(1+) | cytosol | 3.1.3.4 | XP_002554631.1 | -
UF00978_C: acyl-CoA:sphingosine N-acyltransferase (2.3.1.24|2.3.1.291) | sphinganine(1+) + tetracosanoyl-CoA => ceramide A (C24) + coenzyme A(4-) + H+ | cytosol | 2.3.1.24, 2.3.1.291 | XP_002552987.1 or XP_002555493.1 | -
UF00437_C: dihydroceramide.ferrocytochrome b5:oxygen oxidoreductase (4.5-dehydrogenating) (1.14.19.17) | ceramide A (C24) + 2 ferrocytochrome c + dioxygen + 2 H+ => ceramide C (C24) + 2 ferricytochrome c + 2 H2O | cytosol | 1.14.19.17 | XP_002552542.1 | -
UF00439_C: dihydroceramide.ferrocytochrome b5:oxygen oxidoreductase (4.5-dehydrogenating) (1.14.19.17) | ceramide A (C24) + 2 H+ + 2 ferrocytochrome b5 + dioxygen => ceramide B (C24) + H2O + 2 ferricytochrome b5 | cytosol | 1.14.19.17 | XP_002552542.1 | -
UF01934_C: Sphinganine-1-phosphate pamlmitaldehyde-lyase (4.1.2.27) | sphinganine 1-phosphate => O-phosphonatoethanaminium(1-) + hexadecanal | cytosol | 4.1.2.27 | XP_002555306.1 | -
UF01402_C: ATP:sphingosine 1-phosphotransferase (2.7.1.91) | ATP(4-) + sphingosine(1+) => ADP(3-) + H+ + sphingosine 1-phosphate(1-) | cytosol | 2.7.1.91 | XP_002552672.1 | -
UF00975_C: acyl-CoA:sphingosine N-acyltransferase (2.3.1.24) | tetracosanoyl-CoA + sphingosine(1+) => coenzyme A(4-) + ceramide C (C24) + H+ | cytosol | 2.3.1.24 | XP_002552987.1 or XP_002555493.1 | -
UF00976_C: acyl-CoA:sphingosine N-acyltransferase (2.3.1.24) | hexacosanoyl-CoA + sphingosine(1+) => coenzyme A(4-) + ceramide C (C26) + H+ | cytosol | 2.3.1.24 | XP_002552987.1 or XP_002555493.1 | -
UF01696_C: Sphingomyelin cholinephosphohydrolase (3.1.4.12) | sphingomyelin 26 + H2O => ceramide C (C26) + choline phosphate(1-) | cytosol | 3.1.4.12 | XP_002554301.1 | -
UF01697_C: Sphingomyelin cholinephosphohydrolase (3.1.4.12) | sphingomyelin 24 + H2O => ceramide C (C24) + choline phosphate(1-) | cytosol | 3.1.4.12 | XP_002554301.1 | -